AGORA2 Enterococcus faecalis UAA906: Heme synthesis
Organism: Enterococcus faecalis UAA906
7 reactions and 1 gene.

reaction | equation | compartment | EC | gene rule | PMID
Ferrochelatase, Cytosol | Fe2+ + Protoporphyrin → 2 H+ + Protoheme | cytosol | - | - | -
glutamate-1-semialdehyde aminotransferase | L-Glutamate 1-semialdehyde ⇌ 5-Amino-4-oxopentanoate | cytosol | 5.4.3.8 | - | -
Porphobilinogen Synthase | 2 5-Amino-4-oxopentanoate → 2 H2O + H+ + Porphobilinogen | cytosol | 4.2.1.24 | - | -
Hydroxymethylbilane Synthase | H2O + 4 Porphobilinogen → Hydroxymethylbilane + 4 Ammonium | cytosol | 2.5.1.61, 4.3.1.8 | - | -
Uroporphyrinogen-Iii Synthase | Hydroxymethylbilane → H2O + Uroporphyrinogen III | cytosol | 4.2.1.75 | - | -
Uroporphyrinogen Decarboxylase (Uroporphyrinogen Iii) | 4 H+ + Uroporphyrinogen III → 4 CO2 + Coproporphyrinogen III | cytosol | 4.1.1.37 | - | -
Coproporphyrinogen Oxidase (O2 Required) | Coproporphyrinogen III + 2 H+ + O2 → 2 CO2 + 2 H2O + Protoporphyrinogen IX | cytosol | 1.3.3.3 | SCQ_RS09375 | -